# alpha-Linolenic acid metabolism - Cupriavidus sp. USMAA2-4
KEGG pathway cuu00592
Organism: Cupriavidus sp. USMAA2-4 (Prokaryotes > Bacteria > Betaproteobacteria > Cupriavidus)
Derived from the reference map by orthology, which does not show that the pathway is active here.
Class: Metabolism > Lipid metabolism

[Reactions]
* 3-Oxo-OPC8-CoA => OPC6-CoA. OPC6-CoA + Acetyl-CoA <=> CoA + 3-Oxo-OPC8-CoA (R07891, EC 2.3.1.16). Catalysed by acetyl-CoA acyltransferase: BKK79_01360, BKK79_04815, BKK79_06265, BKK79_08245, BKK79_14490, BKK79_20850, BKK79_28715, BKK79_31400.
* 3-Oxo-OPC6-CoA => OPC4-CoA. OPC4-CoA + Acetyl-CoA <=> CoA + 3-Oxo-OPC6-CoA (R07895, EC 2.3.1.16). Catalysed by acetyl-CoA acyltransferase: BKK79_01360, BKK79_04815, BKK79_06265, BKK79_08245, BKK79_14490, BKK79_20850, BKK79_28715, BKK79_31400.
* 3-Oxo-OPC4-CoA => (+)-7-Isojasmonic acid CoA. (+)-7-Isojasmonic acid CoA + Acetyl-CoA <=> CoA + 3-Oxo-OPC4-CoA (R07899, EC 2.3.1.16). Catalysed by acetyl-CoA acyltransferase: BKK79_01360, BKK79_04815, BKK79_06265, BKK79_08245, BKK79_14490, BKK79_20850, BKK79_28715, BKK79_31400.
